Cofactor and Prosthetic Group Metabolism in an organism or community that the file does not name
Subsystem of W289_S348.asm1 (Gibbons-Lab/2023_cdiff_venturelli), a genome-scale metabolic model of an organism or community that the file does not name. It holds 6 reactions and 5 genes.
The model file names no subsystems; reactions are grouped by the subsystem or pathway that their identifiers have in BiGG, VMH, KEGG or MetaCyc, so a group may be only a fragment of its pathway.

1. Lipoate-ATP adenylate transferase
   ATP + H+ + Lipoate → Lipoyl-AMP + Diphosphate  (cytosol)
   Genes: W289_S348_k141_11_22

2. Staphyloferrin A Mediated Iron Acquisition
   Fe2+ + Staphyloferrin A ⇌ Iron bound extracellular staphyloferrin A  (extracellular space)
   Genes: W289_S348_k141_59_95

3. Staphyloferrin B Mediated Iron Acquisition
   Fe2+ + Staphyloferrin B ⇌ Iron bound extracellular staphyloferrin B  (extracellular space)
   Genes: W289_S348_k141_59_95

4. Hydrogen peroxide reductase (thioredoxin), EC 1.11.1.15, 1.11.1.16
   Hydrogen peroxide + Reduced thioredoxin → 2 H2O + Oxidized thioredoxin  (cytosol)
   Genes: W289_S348_k141_11_196 or W289_S348_k141_59_130

5. GcvH-L complex ADP ribosylation
   N-Lipoyl gcvh-L protein + NAD+ → N-Lipoyl ADP-ribose gcvh-L protein + Nicotinamide  (cytosol)

6. GcvH-L complex reverse ADP ribosylation
   N-Lipoyl ADP-ribose gcvh-L protein + H2O → ADPribose + N-Lipoyl gcvh-L protein + H+  (cytosol)
   Genes: W289_S348_k141_4_240

Genes: W289_S348_k141_4_240, W289_S348_k141_11_22, W289_S348_k141_59_95, W289_S348_k141_11_196, W289_S348_k141_59_130